Oxford Tomato Core Model (rtsantos3/RiceMM): guanosine nucleotides less_thanigreater_thande novoless_than/igreater_than biosynthesis
Organism: an organism or community that the file does not name
3 reactions.

1. GDPKIN-RXN:NIL (GDPKIN_RXN_m), EC 2.7.4.6
   0.9 ATP + 0.1 aATP + 0.2 GDP + 0.8 aGDP <=> 0.2 aADP + 0.9 GTP + 0.6 H+ + 0.1 aGTP + 0.8 ADP  (mitochondrion)

2. GDPKIN-RXN:NIL (GDPKIN_RXN_p), EC 2.7.4.6
   0.1 aATP + 0.8 aGDP + 0.9 ATP + 0.2 GDP <=> 0.8 ADP + 0.1 aGTP + 0.6 H+ + 0.9 GTP + 0.2 aADP  (plastid)

3. GDPKIN-RXN:NIL (GDPKIN_RXN_c), EC 2.7.4.6
   0.5 aGDP + 0.65 ATP + 0.5 GDP + 0.35 aATP <=> 0.35 aGTP + 0.5 ADP + 0.65 GTP + 0.5 aADP  (cytoplasm)